Microbial metabolism in diverse environments - Nanobdella aerobiophila
KEGG pathway naer01120
Organism: Nanobdella aerobiophila (Prokaryotes > Archaea > Nanobdellota > Nanobdella)
Genes are placed on KEGG's reference pathway by orthology. The organism may not use every step.
Only part of this genome's gene assignments is listed here.
Class: Pathway map

Reactions
  Acetyl-CoA <=> Pyruvate. 2 Reduced ferredoxin + Acetyl-CoA + CO2 + 2 H+ <=> 2 Oxidized ferredoxin + Pyruvate + CoA (R01196, EC 1.2.7.11). Catalysed by 2-oxoglutarate/2-oxoacid ferredoxin oxidoreductase subunit beta: MJ1_0407.
  Pyruvate <=> Phosphoenolpyruvate. ATP + Pyruvate + H2O <=> AMP + Phosphoenolpyruvate + Orthophosphate (R00199, EC 2.7.9.2). Catalysed by pyruvate, water dikinase: MJ1_0611.
  Succinyl-CoA <=> 2-Oxoglutarate. 2 Reduced ferredoxin + Succinyl-CoA + CO2 + 2 H+ <=> 2 Oxidized ferredoxin + 2-Oxoglutarate + CoA (R01197, EC 1.2.7.11, 1.2.7.3). Catalysed by 2-oxoglutarate/2-oxoacid ferredoxin oxidoreductase subunit beta: MJ1_0407.
  D-Glyceraldehyde 3-phosphate <=> Glycerone phosphate (R01015, EC 5.3.1.1). Catalysed by triosephosphate isomerase (TIM): MJ1_0551.
  D-Glyceraldehyde 3-phosphate + Glycerone phosphate <=> D-Fructose 1,6-bisphosphate. D-Fructose 1,6-bisphosphate <=> Glycerone phosphate + D-Glyceraldehyde 3-phosphate (R01068, EC 4.1.2.13). Catalysed by fructose 1,6-bisphosphate aldolase/phosphatase: MJ1_0054.
  D-Fructose 1,6-bisphosphate <=> D-Fructose 6-phosphate. D-Fructose 1,6-bisphosphate + H2O <=> D-Fructose 6-phosphate + Orthophosphate (R00762, EC 3.1.3.11). Catalysed by fructose 1,6-bisphosphate aldolase/phosphatase: MJ1_0054.
  2-Phospho-D-glycerate <=> Phosphoenolpyruvate. 2-Phospho-D-glycerate <=> Phosphoenolpyruvate + H2O (R00658, EC 4.2.1.11). Catalysed by enolase 1/2/3: MJ1_0419.
  D-Fructose 6-phosphate <=> alpha-D-Glucose 6-phosphate. alpha-D-Glucose 6-phosphate <=> D-Fructose 6-phosphate (R13199, EC 5.3.1.9). Catalysed by glucose/mannose-6-phosphate isomerase: MJ1_0566.
  alpha-D-Glucose 6-phosphate <=> beta-D-Glucose 6-phosphate (R02739, EC 5.3.1.9). Catalysed by glucose/mannose-6-phosphate isomerase: MJ1_0566.
  Pyruvate <=> Phosphoenolpyruvate. ATP + Pyruvate <=> ADP + Phosphoenolpyruvate (R00200, EC 2.7.1.40). Catalysed by pyruvate kinase: MJ1_0392.
  L-Glutamate <=> L-Glutamyl-tRNA(Glu). tRNA(Glu) + L-Glutamate + ATP <=> L-Glutamyl-tRNA(Glu) + Diphosphate + AMP (R05578, EC 6.1.1.17). Catalysed by glutamyl-tRNA synthetase: MJ1_0648.
  D-Glyceraldehyde 3-phosphate <=> 3-Phospho-D-glycerate. D-Glyceraldehyde 3-phosphate + NADP+ + H2O <=> 3-Phospho-D-glycerate + NADPH + H+ (R01058, EC 1.2.1.90). Catalysed by glyceraldehyde-3-phosphate dehydrogenase [NAD(P)+]: MJ1_0538.
  D-Glyceraldehyde 3-phosphate <=> 3-Phospho-D-glycerate. D-Glyceraldehyde 3-phosphate + NAD+ + H2O <=> 3-Phospho-D-glycerate + NADH + H+ (R10860, EC 1.2.1.90). Catalysed by glyceraldehyde-3-phosphate dehydrogenase [NAD(P)+]: MJ1_0538.
  2-Phospho-D-glycerate <=> 3-Phospho-D-glycerate (R01518, EC 5.4.2.12). Catalysed by 2,3-bisphosphoglycerate-independent phosphoglycerate mutase: MJ1_0763.
  alpha-D-Glucose 6-phosphate <=> beta-D-Fructose 6-phosphate (R02740, EC 5.3.1.9). Catalysed by glucose/mannose-6-phosphate isomerase: MJ1_0566.
  Hydrogen sulfide <=> Polysulfide. n Hydrogen sulfide + n Quinone <=> Polysulfide + n Hydroquinone (R10152, EC 1.8.5.4). Catalysed by sulfide:quinone oxidoreductase: MJ1_0370.
  D-Fructose 1-phosphate <=> Glycerone phosphate. D-Fructose 1-phosphate <=> Glycerone phosphate + D-Glyceraldehyde (R02568, EC 4.1.2.13). Catalysed by fructose 1,6-bisphosphate aldolase/phosphatase: MJ1_0054.
  Benzoyl phosphate <=> Benzoate. Benzoyl phosphate + H2O <=> Benzoate + Orthophosphate (R01421, EC 3.6.1.7). Catalysed by acylphosphatase: MJ1_0166.
  N-Succinyl-LL-2,6-diaminoheptanedioate <=> LL-2,6-Diaminoheptanedioate. N-Succinyl-LL-2,6-diaminoheptanedioate + H2O <=> Succinate + LL-2,6-Diaminoheptanedioate (R02734, EC 3.5.1.18). Catalysed by succinyl-diaminopimelate desuccinylase: MJ1_0399.
